# Cardiolipin Biosynthesis CL(8:0/19:0/i-19:0/a-21:0) (SMP0327809)

Organism: Mus musculus
Category: Metabolite Pathway / Metabolic

## Summary
Cardiolipin (CL) is an important component of the inner mitochondrial membrane where it constitutes about 20% of the total lipid composition. It is essential for the optimal function of numerous enzymes that are involved in mitochondrial energy metabolism (Wikipedia). Cardiolipin biosynthesis occurs mainly in the mitochondria, but there also exists an alternative synthesis route for CDP-diacylglycerol that takes place in the endoplasmic reticulum. This second route may supplement this pathway. All membrane-localized enzymes are coloured dark green in the image. First, dihydroxyacetone phosphate (or glycerone phosphate) from glycolysis is used by the cytosolic enzyme glycerol-3-phosphate dehydrogenase [NAD(+)] to synthesize sn-glycerol 3-phosphate. Second, the mitochondrial outer membrane enzyme glycerol-3-phosphate acyltransferase esterifies an acyl-group to the sn-1 position of sn-glycerol 3-phosphate to form 1-acyl-sn-glycerol 3-phosphate (lysophosphatidic acid or LPA). Third, the enzyme 1-acyl-sn-glycerol-3-phosphate acyltransferase converts LPA into phosphatidic acid (PA or 1,2-diacyl-sn-glycerol 3-phosphate) by esterifying an acyl-group to the sn-2 position of the glycerol backbone. PA is then transferred to the inner mitochondrial membrane to continue cardiolipin synthesis. Fourth, magnesium-dependent phosphatidate cytidylyltransferase catalyzes the conversion of PA into CDP-diacylglycerol. Fifth, CDP-diacylglycerol--glycerol-3-phosphate 3-phosphatidyltransferase synthesizes phosphatidylglycerophosphate (PGP). Sixth, phosphatidylglycerophosphatase and protein-tyrosine phosphatase dephosphorylates PGP to form phosphatidylglycerol (PG). Last, cardiolipin synthase catalyzes the synthesis of cardiolipin by transferring a phosphatidyl group from a second CDP-diacylglycerol to PG. It requires a divalent metal cation cofactor.

## References
PMID 3027100, PMID 3755721, PMID 3015943, PMID 1721057, PMID 16682971, PMID 16141072